EMBL GEMs Arthrobacter crystallopoietes BAB 32: Alanine and Aspartate Metabolism
Organism: Arthrobacter crystallopoietes BAB 32
6 reactions and 11 genes.
The model file names no subsystems; reactions are grouped by the subsystem or pathway that their identifiers have in BiGG, VMH, KEGG or MetaCyc, so a group may be only a fragment of its pathway.

1. Alanine racemase (ALAR), EC 5.1.1.1
   L-Alanine <-> D-Alanine  (cytosol)
   Genes: WP_005271494.1

2. D-Amino acid dehydrogenase (DAAD), EC 1.4.99.1
   D-Alanine + Flavin adenine dinucleotide oxidized + H2O -> Flavin adenine dinucleotide reduced + Ammonium + Pyruvate  (cytosol)
   Genes: WP_005268929.1

3. L-alanine transaminase (ALATA_L), EC 2.6.1.2
   2-Oxoglutarate + L-Alanine <-> L-Glutamate + Pyruvate  (cytosol)
   Genes: WP_005266544.1 or WP_005267496.1 or WP_005270455.1

4. Aspartate transaminase (ASPTA), EC 2.6.1.1
   2-Oxoglutarate + L-Aspartate <-> L-Glutamate + Oxaloacetate  (cytosol)
   Genes: WP_005266292.1 or WP_005266544.1 or WP_005267496.1 or WP_005267862.1 or WP_005270455.1 or WP_005270764.1 or WP_081608627.1

5. Aspartate semialdehyde dehydrogenase  irreversible (ASADi), EC 1.2.1.11
   4-Phospho-L-aspartate + H+ + Nicotinamide adenine dinucleotide phosphate - reduced -> L-Aspartate 4-semialdehyde + Nicotinamide adenine dinucleotide phosphate + Phosphate  (cytosol)
   Genes: WP_043846946.1

6. L-aspartate oxidase (ASPO1), EC 1.4.3.2
   L-Aspartate + H2O + O2 -> Hydrogen peroxide + Ammonium + Oxaloacetate  (cytosol)
   Genes: WP_005269089.1

Genes: WP_005271494.1, WP_005266544.1, WP_005267496.1, WP_005270455.1, WP_043846946.1, WP_005269089.1, WP_005266292.1, WP_005267862.1, WP_005270764.1, WP_081608627.1, WP_005268929.1